One subsystem of AGORA2 Aggregatibacter aphrophilus NJ8700, a genome-scale metabolic model of Aggregatibacter aphrophilus NJ8700, version 2.01: 3 reactions and 1 gene.

- H2O + Raffinose => D-Fructose + Melibiose in the cytosol. raffinose hydrolyzing enzyme (EC 3.2.1.26), encoded by g.2675.peg.2069.
- H2O + Melibiose => D-Galactose + D-glucose in the cytosol. a-galactosidase (melibiose) (EC 3.2.1.22), no gene assigned.
- H2O + Sucrose => D-Fructose + D-glucose in the cytosol. sucrose hydrolyzing enzyme (EC 3.2.1.26), no gene assigned.

Subsystem: Plant polysaccharide degradation